Butanoate metabolism in Shigella flexneri 2a str. 301
Subsystem of Path2Models BMID000000140653, a genome-scale metabolic model of Shigella flexneri 2a str. 301. It holds 21 reactions and 47 genes.
The model assigns no subsystems; reactions are grouped by the KEGG pathway of their KEGG reaction, so a group may be only a fragment of its pathway. Arrows are two-way because the pipeline did not curate directions.

- H(+) + crotonoyl-CoA(4-) + FADH2 <=> H(+) + butanoyl-CoA + FAD in the intracellular. Butanoyl-CoA:oxygen 2-oxidoreductase (EC 1.3.3.6, 1.3.8.1, 1.3.8.7, 1.3.99.-, 1.3.99.2, 1.3.99.3), encoded by yafH.
- H(+) + NADH(2-) + butanoyl-CoA <=> butanal + CoA + NAD(+) in the intracellular. butanal:NAD+ oxidoreductase (CoA-acylating) (EC 1.2.1.10, 1.2.1.57), encoded by adhE.
- H(+) + NADH(2-) + acetoacetyl-CoA(4-) <=> (S)-3-hydroxybutanoyl-CoA(4-) + NAD(+) in the intracellular. (S)-3-Hydroxybutanoyl-CoA:NAD+ oxidoreductase (EC 1.1.1.157, 1.1.1.211, 1.1.1.35), encoded by fadJ or fadB.
- H2O + crotonoyl-CoA(4-) <=> (S)-3-hydroxybutanoyl-CoA(4-) in the intracellular. (S)-3-Hydroxybutanoyl-CoA hydro-lyase (EC 4.2.1.-, 4.2.1.116, 4.2.1.17, 4.2.1.55), encoded by fadJ or fadB.
- (R)-3-hydroxybutanoyl-CoA(4-) <=> (S)-3-hydroxybutanoyl-CoA(4-) in the intracellular. (S)-3-Hydroxybutanoyl-CoA 3-epimerase (EC 5.1.2.3), encoded by fadJ or fadB or MetaCyc_GD39_220442_MONOMER.
- H(+) + acetoacetyl-CoA(4-) + NADPH <=> (S)-3-hydroxybutanoyl-CoA(4-) + NADP(+) in the intracellular. (S)-3-Hydroxybutanoyl-CoA:NADP+ oxidoreductase (EC 1.1.1.157, 1.1.1.35), encoded by fadJ or fadB.
- 2 H(+) + succinate(2-) + NADPH <=> 4-oxobutanoate + H2O + NADP(+) in the intracellular. Succinate-semialdehyde:NADP+ oxidoreductase (EC 1.2.1.16, 1.2.1.79), no gene assigned.
- 4-oxobutanoate + L-glutamate <=> 4-aminobutanoate + 2-oxoglutarate in the intracellular. 4-aminobutanoate:2-oxoglutarate aminotransferase (EC 2.6.1.19), encoded by goaG or gabT or MetaCyc_GD39_219309_MONOMER or MetaCyc_GD39_220724_MONOMER.
- H(+) + L-glutamate <=> CO(2) + 4-aminobutanoate in the intracellular. L-glutamate 1-carboxy-lyase (4-aminobutanoate-forming) (EC 4.1.1.15, 4.1.1.19), encoded by gadB or gadA or MetaCyc_GD39_219739_MONOMER or MetaCyc_GD39_221646_MONOMER.
- 4-oxobutanoate + L-alanine zwitterion <=> 4-aminobutanoate + pyruvate in the intracellular. 4-aminobutyrate transaminase (pyruvate dependent) (EC 2.6.1.-, 2.6.1.96), encoded by goaG or gabT.
- H(+) + 2 pyruvate <=> CO(2) + 2-acetyllactate in the intracellular. pyruvate:pyruvate acetaldehydetransferase (decarboxylating) (EC 2.2.1.6, 4.1.3.18), encoded by ilvI or ilvH or ilvB or ilvN or ilvG or ilvM or MetaCyc_GD39_218043_MONOMER or MetaCyc_GD39_218044_MONOMER or MetaCyc_GD39_221831_MONOMER or MetaCyc_GD39_221832_MONOMER or MetaCyc_GD39_221881_MONOMER or MetaCyc_GD39_221882_MONOMER.
- H(+) + CO(2) + reduced ferredoxin + acetyl-CoA(4-) <=> CoA + oxidized ferredoxin + pyruvate in the intracellular. pyruvate:ferredoxin 2-oxidoreductase (CoA-acetylating) (EC 1.2.7.-, 1.2.7.1), encoded by aceE or aceF or lpdA or ybiW or pflB or tdcE or pflD or ydbK.
- CoA + pyruvate <=> acetyl-CoA(4-) + formate in the intracellular. Acetyl-CoA:formate C-acetyltransferase (EC 1.97.1.4, 2.3.1.54), encoded by ybiW or pflB or tdcE or pflD or aceE or aceF or lpdA or MetaCyc_GD39_218772_MONOMER or MetaCyc_GD39_218898_MONOMER or MetaCyc_GD39_221203_MONOMER or MetaCyc_GD39_222059_MONOMER.
- CoA + acetoacetyl-CoA(4-) <=> 2 acetyl-CoA(4-) in the intracellular. Acetyl-CoA:acetyl-CoA C-acetyltransferase (EC 2.3.1.16, 2.3.1.9), encoded by yqeF.
- acetyl-CoA(4-) + butyrate <=> butanoyl-CoA + acetate in the intracellular. Butanoyl-CoA:acetate CoA-transferase (EC 2.8.3.8), no gene assigned.
- H(+) + NADH(2-) + crotonoyl-CoA(4-) <=> butanoyl-CoA + NAD(+) in the intracellular. Butanoyl-CoA:(acceptor) 2,3-oxidoreductase (EC 1.3.1.44, 1.3.8.1, 1.3.99.2), encoded by yafH.
- H(+) + NADH(2-) + butane-2,3-dione <=> (R)-acetoin + NAD(+) in the intracellular. (R)-Acetoin:NAD+ oxidoreductase (EC 1.1.1.303, 1.1.1.4, 1.1.1.5), no gene assigned.
- H(+) + NADH(2-) + butane-2,3-dione <=> (S)-acetoin + NAD(+) in the intracellular. Acetoin:NAD+ oxidoreductase (EC 1.1.1.304), no gene assigned.
- 2 H(+) + NADH(2-) + succinate(2-) <=> 4-oxobutanoate + H2O + NAD(+) in the intracellular. Succinate-semialdehyde:NAD+ oxidoreductase (EC 1.2.1.16, 1.2.1.24), no gene assigned.
- succinate(2-) + Ubiquinone <=> Ubiquinol + fumarate(2-) in the intracellular. Succinate:ubiquinone oxidoreductase (EC 1.3.5.1), encoded by sdhB or sdhA or sdhD or sdhC or frdD or frdC or frdB or frdA.
- H2O + crotonoyl-CoA(4-) <=> (R)-3-hydroxybutanoyl-CoA(4-) in the intracellular. (3R)-3-Hydroxybutanoyl-CoA hydro-lyase (EC 1.1.1.36, 4.2.1.55), encoded by MetaCyc_GD39_218004_MONOMER.